A_bin.23 (SizheQiu/OralMicroIX): Glycolysis / Gluconeogenesis
Organism: an organism or community that the file does not name
14 reactions and 14 genes.
The model file names no subsystems; reactions are grouped by the subsystem or pathway that their identifiers have in BiGG, VMH, KEGG or MetaCyc, so a group may be only a fragment of its pathway.

- D-Glycerate 2-phosphate ⇌ H2O + Phosphoenolpyruvate in the cytosol. Enolase (EC 4.2.1.11), encoded by k141_2089833_length_1119_cov_3_9325_1 or k141_590167_length_3917_cov_5_0000_1 or k141_894943_length_1040_cov_2_2525_1.
- D-Fructose 1,6-bisphosphate ⇌ Dihydroxyacetone phosphate + Glyceraldehyde 3-phosphate in the cytosol. Fructose-bisphosphate aldolase (EC 4.1.2.13), encoded by k141_1446460_length_4127_cov_9_0000_5.
- Dihydroxyacetone phosphate ⇌ Glyceraldehyde 3-phosphate in the cytosol. Triose-phosphate isomerase (EC 5.3.1.1), encoded by k141_1692777_length_1514_cov_7_0000_1 or k141_1933472_length_5137_cov_12_7622_5.
- Glyceraldehyde 3-phosphate + NAD+ + Phosphate ⇌ 3-Phospho-D-glyceroyl phosphate + H+ + NADH in the cytosol. Glyceraldehyde-3-phosphate dehydrogenase (EC 1.2.1.12, 1.2.1.59), encoded by k141_2334740_length_1808_cov_5_0000_2.
- 3-Phospho-D-glyceroyl phosphate + H+ + NADPH → Glyceraldehyde 3-phosphate + NADP+ + Phosphate in the cytosol. Glyceraldehyde-3-phosphate dehydrogenase (NAD(P)+) (phosphorylating) (EC 1.2.1.13, 1.2.1.59), encoded by k141_2334740_length_1808_cov_5_0000_2.
- 3-Phospho-D-glycerate + ATP ⇌ 3-Phospho-D-glyceroyl phosphate + ADP in the cytosol. Phosphoglycerate kinase (EC 2.7.2.3), encoded by k141_1933472_length_5137_cov_12_7622_5.
- D-Fructose 1,6-bisphosphate + H2O → D-Fructose 6-phosphate + Phosphate in the cytosol. Fructose-bisphosphatase (EC 3.1.3.11), encoded by k141_1855204_length_2942_cov_8_0000_3.
- Beta D glucose 6 phosphate ⇌ D-Fructose 6-phosphate in the cytosol. Glucose 6 phosphate isomerase (EC 5.3.1.9), encoded by k141_264807_length_2381_cov_7_0000_1.
- D-Glucose 6-phosphate ⇌ D-Fructose 6-phosphate in the cytosol. Glucose-6-phosphate isomerase (EC 5.3.1.9), encoded by k141_2237765_length_1816_cov_8_9988_3 or k141_264807_length_2381_cov_7_0000_1.
- D-Glucose 1-phosphate + H2O → D-Glucose + Phosphate in the cytosol. Glucose-1-phosphatase (EC 3.1.3.10), encoded by k141_1855204_length_2942_cov_8_0000_3.
- Alpha D-glucose ⇌ D-Glucose in the cytosol. GalMr_2, no gene assigned.
- D-Glucose 6-phosphate + H2O → D-Glucose + Phosphate in the cytosol. Glucose-6-phosphate phosphatase (EC 3.1.3.58, 3.1.3.9), encoded by k141_1855204_length_2942_cov_8_0000_3 or k141_2459116_length_2232_cov_5_7212_2.
- L-Lactate + NAD+ ⇌ H+ + NADH + Pyruvate in the cytosol. L-lactate dehydrogenase (EC 1.1.1.27), encoded by k141_2237765_length_1816_cov_8_9988_2.
- D-Glycerate 2-phosphate ⇌ 3-Phospho-D-glycerate in the cytosol. Phosphoglycerate mutase (EC 5.4.2.1, 5.4.2.11, 5.4.2.12), encoded by k141_324153_length_1260_cov_6_6568_1 or k141_81140_length_1752_cov_7_6872_3.

Genes: k141_2089833_length_1119_cov_3_9325_1, k141_590167_length_3917_cov_5_0000_1, k141_894943_length_1040_cov_2_2525_1, k141_1446460_length_4127_cov_9_0000_5, k141_1855204_length_2942_cov_8_0000_3, k141_264807_length_2381_cov_7_0000_1, k141_2459116_length_2232_cov_5_7212_2, k141_2334740_length_1808_cov_5_0000_2, k141_2237765_length_1816_cov_8_9988_2, k141_2237765_length_1816_cov_8_9988_3, k141_1933472_length_5137_cov_12_7622_5, k141_324153_length_1260_cov_6_6568_1, k141_81140_length_1752_cov_7_6872_3, k141_1692777_length_1514_cov_7_0000_1